superpathway of glyoxylate cycle and fatty acid degradation in Flagellimonas algicola
Subsystem of Allomuricauda_algicola (AuReMe/HoloInteract), a genome-scale metabolic model of Flagellimonas algicola. It holds 3 reactions and 4 genes.

1. class II fumarate hydratase (FUMHYDR-RXN)
   (S)-malate ⇌ fumarate + H2O  (cytosol)
   Genes: FGG15_RS01835

2. malate dehydrogenase (MALATE-DEH-RXN)
   (S)-malate + NAD+ ⇌ oxaloacetate + NADH + H+  (cytosol)
   Genes: FGG15_RS07690

3. phosphoenolpyruvate carboxykinase (ATP) (PEPCARBOXYKIN-RXN)
   oxaloacetate + ATP ⇌ CO2 + phosphoenolpyruvate + ADP  (cytosol)
   Genes: (FGG15_RS09485) or (FGG15_RS14800)

Genes: FGG15_RS01835, FGG15_RS07690, FGG15_RS09485, FGG15_RS14800